Cardiolipin Biosynthesis CL(20:4(5Z,8Z,11Z,14Z)/18:1(11Z)/22:5(4Z,7Z,10Z,13Z,16Z)/18:1(9Z)) (SMP0072063, PW073079)

Organism: Mus musculus
Category: Metabolic

Description:
Cardiolipin (CL) is an important component of the inner mitochondrial membrane where it constitutes about 20% of the total lipid composition. It is essential for the optimal function of numerous enzymes that are involved in mitochondrial energy metabolism (Wikipedia). Cardiolipin biosynthesis occurs mainly in the mitochondria, but there also exists an alternative synthesis route for CDP-diacylglycerol that takes place in the endoplasmic reticulum. This second route may supplement this pathway. All membrane-localized enzymes are coloured dark green in the image. First, dihydroxyacetone phosphate (or glycerone phosphate) from glycolysis is used by the cytosolic enzyme glycerol-3-phosphate dehydrogenase [NAD(+)] to synthesize sn-glycerol 3-phosphate. Second, the mitochondrial outer membrane enzyme glycerol-3-phosphate acyltransferase esterifies an acyl-group to the sn-1 position of sn-glycerol 3-phosphate to form 1-acyl-sn-glycerol 3-phosphate (lysophosphatidic acid or LPA). Third, the enzyme 1-acyl-sn-glycerol-3-phosphate acyltransferase converts LPA into phosphatidic acid (PA or 1,2-diacyl-sn-glycerol 3-phosphate) by esterifying an acyl-group to the sn-2 position of the glycerol backbone. PA is then transferred to the inner mitochondrial membrane to continue cardiolipin synthesis. Fourth, magnesium-dependent phosphatidate cytidylyltransferase catalyzes the conversion of PA into CDP-diacylglycerol. Fifth, CDP-diacylglycerol--glycerol-3-phosphate 3-phosphatidyltransferase synthesizes phosphatidylglycerophosphate (PGP). Sixth, phosphatidylglycerophosphatase and protein-tyrosine phosphatase dephosphorylates PGP to form phosphatidylglycerol (PG). Last, cardiolipin synthase catalyzes the synthesis of cardiolipin by transferring a phosphatidyl group from a second CDP-diacylglycerol to PG. It requires a divalent metal cation cofactor.

Reactions and transport:
1. NADH + Dihydroxyacetone phosphate + Hydrogen Ion => NAD + Glycerol 3-phosphate; catalysed by Glycerol-3-phosphate dehydrogenase [NAD(+)], cytoplasmic (Gpd1)
2. Arachidonyl-CoA + Glycerol 3-phosphate => Coenzyme A + LPA(20:4(5Z,8Z,11Z,14Z)/0:0); catalysed by Glycerol-3-phosphate acyltransferase 1, mitochondrial (Gpam)
3. LPA(20:4(5Z,8Z,11Z,14Z)/0:0) + cis-Vaccenoyl-CoA => Coenzyme A + PA(20:4(5Z,8Z,11Z,14Z)/18:1(11Z)); catalysed by 1-acyl-sn-glycerol-3-phosphate acyltransferase epsilon (Agpat5)
4. Transport: PA(20:4(5Z,8Z,11Z,14Z)/18:1(11Z)) [Mitochondrial Outer Membrane] => PA(20:4(5Z,8Z,11Z,14Z)/18:1(11Z)) [Mitochondrial Inner Membrane]
5. Cytidine triphosphate + PA(20:4(5Z,8Z,11Z,14Z)/18:1(11Z)) => CDP-DG(20:4(5Z,8Z,11Z,14Z)/18:1(11Z)) + Pyrophosphate; catalysed by Phosphatidate cytidylyltransferase 2 (Cds2); EC 2.7.7.41
6. CDP-DG(20:4(5Z,8Z,11Z,14Z)/18:1(11Z)) + Glycerol 3-phosphate => Cytidine monophosphate + PGP(20:4(5Z,8Z,11Z,14Z)/18:1(11Z)); catalysed by CDP-diacylglycerol--glycerol-3-phosphate 3-phosphatidyltransferase, mitochondrial (Pgs1); EC 2.7.8.5
7. Water + PGP(20:4(5Z,8Z,11Z,14Z)/18:1(11Z)) => Phosphate + PG(20:4(5Z,8Z,11Z,14Z)/18:1(11Z)); catalysed by Phosphatidylglycerophosphatase and protein-tyrosine phosphatase 1 (Ptpmt1)
8. CDP-DG(22:5(4Z,7Z,10Z,13Z,16Z)/18:1(9Z)) + PG(20:4(5Z,8Z,11Z,14Z)/18:1(11Z)) => Cytidine monophosphate + CL(20:4(5Z,8Z,11Z,14Z)/18:1(11Z)/22:5(4Z,7Z,10Z,13Z,16Z)/18:1(9Z)); catalysed by Cardiolipin synthase (CMP-forming) (Crls1)

Linked pathways:
Glycolysis via Dihydroxyacetone phosphate

Proteins:
Glycerol-3-phosphate acyltransferase 1, mitochondrial (Gpam, Q61586); Phosphatidylglycerophosphatase and protein-tyrosine phosphatase 1 (Ptpmt1, Q66GT5); CDP-diacylglycerol--glycerol-3-phosphate 3-phosphatidyltransferase, mitochondrial (Pgs1, Q8BHF7); Phosphatidate cytidylyltransferase 2 (Cds2, Q99L43); 1-acyl-sn-glycerol-3-phosphate acyltransferase epsilon (Agpat5, Q9D1E8); Cardiolipin synthase (CMP-forming) (Crls1, Q80ZM8); Glycerol-3-phosphate dehydrogenase [NAD(+)], cytoplasmic (Gpd1, P13707)

Metabolites:
Arachidonyl-CoA; CDP-DG(20:4(5Z,8Z,11Z,14Z)/18:1(11Z)); CDP-DG(22:5(4Z,7Z,10Z,13Z,16Z)/18:1(9Z)); CL(20:4(5Z,8Z,11Z,14Z)/18:1(11Z)/22:5(4Z,7Z,10Z,13Z,16Z)/18:1(9Z)); Coenzyme A; Cytidine monophosphate; Cytidine triphosphate; Dihydroxyacetone phosphate; Glycerol 3-phosphate; Hydrogen Ion; LPA(20:4(5Z,8Z,11Z,14Z)/0:0); NAD; NADH; PA(20:4(5Z,8Z,11Z,14Z)/18:1(11Z)); PG(20:4(5Z,8Z,11Z,14Z)/18:1(11Z)); PGP(20:4(5Z,8Z,11Z,14Z)/18:1(11Z)); Phosphate; Pyrophosphate; Water; cis-Vaccenoyl-CoA